Cardiolipin Biosynthesis CL(22:5(4Z,7Z,10Z,13Z,16Z)/18:0/22:5(4Z,7Z,10Z,13Z,16Z)/20:4(5Z,8Z,11Z,14Z)) (SMP0080070, PW081086)

Organism: Bos taurus
Category: Metabolic

Summary
Cardiolipin (CL) is an important component of the inner mitochondrial membrane where it constitutes about 20% of the total lipid composition. It is essential for the optimal function of numerous enzymes that are involved in mitochondrial energy metabolism. (Wikipedia) Cardiolipin biosynthesis occurs mainly in the mitochondria, but there also exists an alternative synthesis route for CDP-diacylglycerol that takes place in the endoplasmic reticulum. This second route may supplement this pathway. All membrane-localized enzymes are coloured dark green in the image. First, dihydroxyacetone phosphate (or glycerone phosphate) from glycolysis is used by the cytosolic enzyme glycerol-3-phosphate dehydrogenase [NAD(+)] to synthesize sn-glycerol 3-phosphate. Second, the mitochondrial outer membrane enzyme glycerol-3-phosphate acyltransferase esterifies an acyl-group to the sn-1 position of sn-glycerol 3-phosphate to form 1-acyl-sn-glycerol 3-phosphate (lysophosphatidic acid or LPA). Third, the enzyme 1-acyl-sn-glycerol-3-phosphate acyltransferase converts LPA into phosphatidic acid (PA or 1,2-diacyl-sn-glycerol 3-phosphate) by esterifying an acyl-group to the sn-2 position of the glycerol backbone. PA is then transferred to the inner mitochondrial membrane to continue cardiolipin synthesis. Fourth, magnesium-dependent phosphatidate cytidylyltransferase catalyzes the conversion of PA into CDP-diacylglycerol. Fifth, CDP-diacylglycerol--glycerol-3-phosphate 3-phosphatidyltransferase synthesizes phosphatidylglycerophosphate (PGP). Sixth, phosphatidylglycerophosphatase and protein-tyrosine phosphatase dephosphorylates PGP to form phosphatidylglycerol (PG). Last, cardiolipin synthase catalyzes the synthesis of cardiolipin by transferring a phosphatidyl group from a second CDP-diacylglycerol to PG. It requires a divalent metal cation cofactor.

Reactions
1. NADH + Dihydroxyacetone phosphate + Hydrogen Ion => NAD + Glycerol 3-phosphate; catalyst: Glycerol-3-phosphate dehydrogenase [NAD(+)], cytoplasmic (GPD1)
2. Osbondoyl-CoA + Glycerol 3-phosphate => Coenzyme A + LPA(22:5(4Z,7Z,10Z,13Z,16Z)/0:0); catalyst: Dihydroxyacetone phosphate acyltransferase (GNPAT)
3. Stearoyl-CoA + LPA(22:5(4Z,7Z,10Z,13Z,16Z)/0:0) => Coenzyme A + PA(22:5(4Z,7Z,10Z,13Z,16Z)/18:0); catalyst: 1-acyl-sn-glycerol-3-phosphate acyltransferase delta (AGPAT4)
4. Transport: PA(22:5(4Z,7Z,10Z,13Z,16Z)/18:0) [Mitochondrial Outer Membrane] => PA(22:5(4Z,7Z,10Z,13Z,16Z)/18:0) [Mitochondrial Inner Membrane]
5. Cytidine triphosphate + PA(22:5(4Z,7Z,10Z,13Z,16Z)/18:0) => CDP-DG(22:5(4Z,7Z,10Z,13Z,16Z)/18:0) + Pyrophosphate; catalyst: Phosphatidate cytidylyltransferase 2 (CDS2); EC 2.7.7.41
6. CDP-DG(22:5(4Z,7Z,10Z,13Z,16Z)/18:0) + Glycerol 3-phosphate => Cytidine monophosphate + PGP(22:5(4Z,7Z,10Z,13Z,16Z)/18:0); catalyst: CDP-diacylglycerol--glycerol-3-phosphate 3-phosphatidyltransferase, mitochondrial (PGS1); EC 2.7.8.5
7. PGP(22:5(4Z,7Z,10Z,13Z,16Z)/18:0) + Water => PG(22:5(4Z,7Z,10Z,13Z,16Z)/18:0) + Phosphate; catalyst: Protein tyrosine phosphatase, mitochondrial 1 (PTPMT1)
8. CDP-DG(22:5(4Z,7Z,10Z,13Z,16Z)/20:4(5Z,8Z,11Z,14Z)) + PG(22:5(4Z,7Z,10Z,13Z,16Z)/18:0) => Cytidine monophosphate + CL(22:5(4Z,7Z,10Z,13Z,16Z)/18:0/22:5(4Z,7Z,10Z,13Z,16Z)/20:4(5Z,8Z,11Z,14Z)); catalyst: CRLS1 protein (CRLS1)

Linked pathways
Glycolysis via Dihydroxyacetone phosphate

Proteins
Glycerol-3-phosphate dehydrogenase [NAD(+)], cytoplasmic (GPD1, Q5EA88); Phosphatidate cytidylyltransferase 2 (CDS2, A0JNC1); Dihydroxyacetone phosphate acyltransferase (GNPAT, A4IF87); CDP-diacylglycerol--glycerol-3-phosphate 3-phosphatidyltransferase, mitochondrial (PGS1, Q2KJ28); CRLS1 protein (CRLS1, A5PJS7); Protein tyrosine phosphatase, mitochondrial 1 (PTPMT1, Q2NKZ7); 1-acyl-sn-glycerol-3-phosphate acyltransferase delta (AGPAT4, Q5E9R2)

Metabolites
CDP-DG(22:5(4Z,7Z,10Z,13Z,16Z)/18:0); CDP-DG(22:5(4Z,7Z,10Z,13Z,16Z)/20:4(5Z,8Z,11Z,14Z)); CL(22:5(4Z,7Z,10Z,13Z,16Z)/18:0/22:5(4Z,7Z,10Z,13Z,16Z)/20:4(5Z,8Z,11Z,14Z)); Coenzyme A; Cytidine monophosphate; Cytidine triphosphate; Dihydroxyacetone phosphate; Glycerol 3-phosphate; Hydrogen Ion; LPA(22:5(4Z,7Z,10Z,13Z,16Z)/0:0); NAD; NADH; Osbondoyl-CoA; PA(22:5(4Z,7Z,10Z,13Z,16Z)/18:0); PG(22:5(4Z,7Z,10Z,13Z,16Z)/18:0); PGP(22:5(4Z,7Z,10Z,13Z,16Z)/18:0); Phosphate; Pyrophosphate; Stearoyl-CoA; Water